Path2Models BMID000000140589: Reactions with no subsystem (part 4 of 4)
Organism: Slackia heliotrinireducens (strain ATCC 29202 / DSM 20476 / NCTC 11029 / RHS 1)
555 reactions and 357 genes.

433. MNXR61474_i, EC 1.8.4.12
   thioredoxin + a protein-L-methionine-(R)-S-oxide ⇌ thioredoxin disulfide + H2O + L-methionine zwitterion  (intracellular)
   Genes: MetaCyc_GH2I_552_MONOMER

434. L-methionine:thioredoxin-disulfide S-oxidoreductase [L-methionine (R)-S-oxide-forming], EC 1.8.4.14
   thioredoxin + L-methionine (R)-S-oxide zwitterion ⇌ thioredoxin disulfide + H2O + L-methionine zwitterion  (intracellular)
   Genes: MetaCyc_GH2I_552_MONOMER

435. MNXR64198_i
   thioredoxin ⇌ thioredoxin disulfide + 2 e(-)  (intracellular)

436. MNXR61786_i, EC 3.4.21.89
   H2O + a peptide with a leader sequence ⇌ a leader sequence + a peptide  (intracellular)
   Genes: MetaCyc_GH2I_42_MONOMER or MetaCyc_GH2I_1104_MONOMER

437. MNXR61742_i, EC 3.4.11.15, 3.4.11.20, 3.4.11.21, 3.4.11.3, 3.4.11.6, 3.4.18.1, 3.4.21.-, 3.4.21.1, 3.4.21.10, 3.4.21.100, 3.4.21.102, 3.4.21.103, 3.4.21.106, 3.4.21.107, 3.4.21.108, 3.4.21.109, 3.4.21.112, 3.4.21.117, 3.4.21.118, 3.4.21.12, 3.4.21.19, 3.4.21.2, 3.4.21.20, 3.4.21.25, 3.4.21.26, 3.4.21.3, 3.4.21.34, 3.4.21.35, 3.4.21.36, 3.4.21.37, 3.4.21.39, 3.4.21.4, 3.4.21.48, 3.4.21.49, 3.4.21.50, 3.4.21.53, 3.4.21.57, 3.4.21.59, 3.4.21.61, 3.4.21.62, 3.4.21.63, 3.4.21.64, 3.4.21.65, 3.4.21.66, 3.4.21.67, 3.4.21.70, 3.4.21.71, 3.4.21.76, 3.4.21.78, 3.4.21.79, 3.4.21.80, 3.4.21.81, 3.4.21.82, 3.4.21.90, 3.4.21.91, 3.4.21.92, 3.4.21.93, 3.4.21.94, 3.4.21.96, 3.4.21.97, 3.4.21.99, 3.4.22.1, 3.4.22.10, 3.4.22.15, 3.4.22.16, 3.4.22.2, 3.4.22.25, 3.4.22.27, 3.4.22.3, 3.4.22.30, 3.4.22.31, 3.4.22.32, 3.4.22.33, 3.4.22.34, 3.4.22.35, 3.4.22.37, 3.4.22.38, 3.4.22.39, 3.4.22.41, 3.4.22.42, 3.4.22.43, 3.4.22.44, 3.4.22.46, 3.4.22.47, 3.4.22.48, 3.4.22.50, 3.4.22.51, 3.4.22.52, 3.4.22.6, 3.4.22.67, 3.4.22.7, 3.4.22.8, 3.4.23.1, 3.4.23.12, 3.4.23.16, 3.4.23.18, 3.4.23.19, 3.4.23.2, 3.4.23.20, 3.4.23.21, 3.4.23.22, 3.4.23.23, 3.4.23.24, 3.4.23.25, 3.4.23.26, 3.4.23.28, 3.4.23.29, 3.4.23.3, 3.4.23.30, 3.4.23.31, 3.4.23.32, 3.4.23.34, 3.4.23.40, 3.4.23.41, 3.4.23.42, 3.4.23.44, 3.4.23.47, 3.4.23.49, 3.4.23.5, 3.4.24.1, 3.4.24.11, 3.4.24.12, 3.4.24.15, 3.4.24.17, 3.4.24.18, 3.4.24.20, 3.4.24.21, 3.4.24.22, 3.4.24.23, 3.4.24.24, 3.4.24.25, 3.4.24.26, 3.4.24.27, 3.4.24.28, 3.4.24.29, 3.4.24.30, 3.4.24.31, 3.4.24.33, 3.4.24.34, 3.4.24.35, 3.4.24.36, 3.4.24.37, 3.4.24.38, 3.4.24.39, 3.4.24.40, 3.4.24.41, 3.4.24.42, 3.4.24.43, 3.4.24.44, 3.4.24.45, 3.4.24.46, 3.4.24.47, 3.4.24.48, 3.4.24.49, 3.4.24.50, 3.4.24.51, 3.4.24.52, 3.4.24.53, 3.4.24.54, 3.4.24.6, 3.4.24.60, 3.4.24.61, 3.4.24.62, 3.4.24.63, 3.4.24.65, 3.4.24.66, 3.4.24.67, 3.4.24.69, 3.4.24.72, 3.4.24.73, 3.4.24.74, 3.4.24.78, 3.4.24.81, 3.4.24.83, 3.4.24.85, 3.4.25.1, 5.3.4.1
   protein polypeptide chain ⇌ a peptide  (intracellular)
   Genes: MetaCyc_GH2I_909_MONOMER or MetaCyc_GH2I_675_MONOMER or MetaCyc_GH2I_2839_MONOMER or MetaCyc_GH2I_1176_MONOMER

438. MNXR61739_i, EC 3.4.11.1, 3.4.11.14, 3.4.11.16, 3.4.11.9, 3.4.16.5, 3.4.17.1, 3.4.17.18, 3.4.17.19
   H2O + a peptide ⇌ an L-amino acid + a peptide  (intracellular)
   Genes: MetaCyc_GH2I_787_MONOMER or MetaCyc_GH2I_499_MONOMER or MetaCyc_GH2I_1603_MONOMER

439. MNXR61741_i, EC 3.4.11.-, 3.4.11.13, 3.4.11.22, 3.4.11.23
   H2O + protein polypeptide chain ⇌ an L-amino acid + a peptide  (intracellular)
   Genes: MetaCyc_GH2I_499_MONOMER or MetaCyc_GH2I_1603_MONOMER

440. MNXR61806_i, EC 3.4.24.32, 3.5.1.28
   H2O + peptidoglycan ⇌ N-acetylmuramate + a peptide  (intracellular)
   Genes: MetaCyc_GH2I_1540_MONOMER

441. MNXR61807_i, EC 3.4.24.-, 3.4.24.55, 3.4.24.76, 3.4.24.77
   H2O + protein polypeptide chain ⇌ a peptide  (intracellular)
   Genes: MetaCyc_GH2I_2839_MONOMER

442. MNXR61783_i, EC 3.4.21.83, 3.4.24.16, 3.4.24.70
   oligopeptide ⇌ a peptide  (intracellular)
   Genes: MetaCyc_GH2I_2839_MONOMER

443. MNXR22557_i
   pyruvate + hydroxylamine ⇌ H2O + pyruvate oxime  (intracellular)

444. MNXR22505_i, EC 4.3.2.1
   L-canavanine + fumarate(2-) ⇌ canavaninosuccinate  (intracellular)
   Genes: MetaCyc_GH2I_2658_MONOMER

445. MNXR55516_i, EC 1.1.5.3, 1.1.99.5
   Ubiquinone-8 + sn-glycerol 3-phosphate(2-) ⇌ ubiquinol-8 + glycerone phosphate  (intracellular)
   Genes: MetaCyc_GH2I_974_MONOMER

446. MNXR63856_i
   sn-glycerol 1-phosphate(2-) + a diacylglycerol prolipoprotein ⇌ a prolipoprotein + sn-glycerol 3-phosphate(2-)  (intracellular)
   Genes: MetaCyc_GH2I_1517_MONOMER

447. MNXR62064_i, EC 2.7.8.20
   an MDO-6-(glycerophospho)-D-glucose + 1,2-diacyl-sn-glycerol ⇌ an MDO-O-glucose + sn-glycerol 3-phosphate(2-)  (intracellular)
   Genes: MetaCyc_GH2I_458_MONOMER

448. MNXR20623_i, EC 2.7.8.21
   an MDO-6-(glycerophospho)-D-glucose + an MDO-O-glucose ⇌ an MDO-6-(glycerophospho)-D-glucose + an MDO-O-glucose  (intracellular)
   Genes: MetaCyc_GH2I_458_MONOMER

449. MNXR61980_i, EC 2.3.1.46
   CoA + O-succinyl-L-homoserinate(1-) ⇌ L-homoserine zwitterion + succinyl-CoA  (intracellular)
   Genes: MetaCyc_GH2I_1504_MONOMER

450. Coenzyme B:coenzyme M:methanophenazine oxidoreductase, EC 1.8.98.1
   coenzyme M + Coenzyme B ⇌ CoM-S-S-CoB(4-)  (intracellular)
   Genes: Shel_17760 or Shel_26920 or Shel_17750 or Shel_17770

451. MNXR8196_i, EC 1.8.98.1
   methanophenazine + coenzyme M + coenzyme B(3-) ⇌ CoM-S-S-CoB(4-) + dihydromethanophenazine  (intracellular)
   Genes: MetaCyc_GH2I_1778_MONOMER or MetaCyc_GH2I_2692_MONOMER

452. citrate hydroxymutase, EC 4.2.1.3
   isocitrate(3-) ⇌ citrate  (intracellular)
   Genes: Shel_08420

453. MNXR62226_i, EC 4.1.2.25
   glycolaldehyde + 2-amino-6-(hydroxymethyl)-7,8-dihydropteridin-4-ol ⇌ 7,8-dihydromonapterin  (intracellular)
   Genes: MetaCyc_GH2I_2709_MONOMER

454. ATP:protein phosphotransferase, EC 2.7.1.13, 2.7.11.1, 2.7.11.10, 2.7.11.11, 2.7.11.12, 2.7.11.13, 2.7.11.17, 2.7.11.21, 2.7.11.22, 2.7.11.24, 2.7.11.25, 2.7.11.30, 2.7.11.8, 2.7.11.9, 2.7.12.1, 2.7.12.2
   ATP + protein polypeptide chain ⇌ a phosphoprotein + ADP  (intracellular)
   Genes: MetaCyc_GH2I_328_MONOMER or MetaCyc_GH2I_334_MONOMER or MetaCyc_GH2I_403_MONOMER or MetaCyc_GH2I_665_MONOMER or MetaCyc_GH2I_777_MONOMER or MetaCyc_GH2I_952_MONOMER or MetaCyc_GH2I_1360_MONOMER or MetaCyc_GH2I_1362_MONOMER or MetaCyc_GH2I_1500_MONOMER or MetaCyc_GH2I_2167_MONOMER or MetaCyc_GH2I_2168_MONOMER or MetaCyc_GH2I_2702_MONOMER

455. MNXR21182_i
   4 H2O + 2 a peptidoglycan dimer (mycobacteria) ⇌ H(+) + a peptidoglycan with D,D cross-links (mycobacteria) + 4 D-alanine zwitterion + ω, mono-trans,octa-cis-decaprenyl diphosphate  (intracellular)
   Genes: MetaCyc_GH2I_836_MONOMER

456. MNXR21372_i, EC 2.4.1.-
   H(+) + ω, mono-trans,octa-cis-decaprenyl diphosphate + a peptidoglycan dimer (mycobacteria) ⇌ 2 N-acetylglucosamine--N-acetylmuramyl-(pentapeptide) pyrophosphoryl-decaprenol  (intracellular)
   Genes: MetaCyc_GH2I_836_MONOMER

457. MNXR62270_i, EC 2.4.1.227
   H(+) + N-acetylglucosamine--N-acetylmuramyl-(pentapeptide) pyrophosphoryl-decaprenol + UDP ⇌ N-acetylmuramoyl-pentapeptide-diphospho-decaprenol + UDP-N-acetyl-alpha-D-glucosamine(2-)  (intracellular)
   Genes: MetaCyc_GH2I_887_MONOMER

458. MNXR62269_i, EC 2.7.8.-
   UDP-N-acetylmuramoyl-L-alanyl-D-glutamyl-6-carboxy-L-lysyl-D-alanyl-D-alanine + trans,octacis-decaprenyl phosphate ⇌ N-acetylmuramoyl-pentapeptide-diphospho-decaprenol + UMP(2-)  (intracellular)
   Genes: MetaCyc_GH2I_884_MONOMER

459. MNXR37391_i, EC 2.7.8.13
   ditrans,octacis-undecaprenyl phosphate + UDP-N-acetylmuramoyl-L-alanyl-γ-D-glutamyl-L-lysyl-D-alanine ⇌ N-acetylmuramoyl-L-alanyl-γ-D-glutamyl-L-lysyl- D-alanyl-diphosphoundecaprenol + UMP(2-)  (intracellular)
   Genes: MetaCyc_GH2I_884_MONOMER

460. MNXR62354_i, EC 2.4.1.227
   H(+) + N-acetylmuramoyl-L-alanyl-D-glutamyl-L-lysyl-D-alanine-diphosphoundecaprenyl-N-acetylglucosamine + UDP ⇌ N-acetylmuramoyl-L-alanyl-γ-D-glutamyl-L-lysyl- D-alanyl-diphosphoundecaprenol + UDP-N-acetyl-alpha-D-glucosamine(2-)  (intracellular)
   Genes: MetaCyc_GH2I_887_MONOMER

461. MNXR36198_i, EC 2.7.8.13
   UDP-N-acetylmuramoyl-L-alanyl-gamma-D-glutamyl-L-lysyl-D-alanyl-D-alanine(3-) + ditrans,octacis-undecaprenyl phosphate ⇌ undecaprenyldiphosphonato-N-acetylmuramoyl-L-alanyl-D-gamma-glutamyl-L-lysyl-D-alanyl-D-alanine + UMP(2-)  (intracellular)
   Genes: MetaCyc_GH2I_884_MONOMER

462. MNXR21181_i
   4 H2O + 2 a peptidoglycan dimer (mycobacteria) ⇌ H(+) + a peptidoglycan with L,D cross-links (mycobacteria) + 4 D-alanine zwitterion + ω, mono-trans,octa-cis-decaprenyl diphosphate  (intracellular)

463. MNXR62356_i, EC 3.4.16.-
   H(+) + a peptidoglycan tetramer with L,D cross-links (L-lys-D-Asn-L-Lys) + 4 D-alanine zwitterion + Undecaprenyl diphosphate ⇌ 2 a peptidoglycan dimer (tetrapeptide) + 3 H2O  (intracellular)
   Genes: MetaCyc_GH2I_960_MONOMER

464. UDP-N-acetylmuramoyl-L-alanyl-D-glutamyl-6-carboxy-L-lysyl-D-alanyl-D-alanine carboxypeptidase, EC 3.4.17.8
   D-alanine zwitterion + UDP-N-acetylmuramoyl-L-alanyl-D-glutamyl-meso-2,6-diaminoheptanedioate-D-alanine(4-) ⇌ UDP-N-acetylmuramoyl-L-alanyl-D-glutamyl-6-carboxy-L-lysyl-D-alanyl-D-alanine + H2O  (intracellular)
   Genes: MetaCyc_GH2I_574_MONOMER or MetaCyc_GH2I_1346_MONOMER or MetaCyc_GH2I_1835_MONOMER

465. MNXR62278_i, EC 3.4.16.4
   H(+) + a peptidoglycan with D,D cross-link (S. aureus) + 4 D-alanine zwitterion + Undecaprenyl diphosphate ⇌ 2 a peptidoglycan dimer (S. aureus) + 3 H2O  (intracellular)
   Genes: MetaCyc_GH2I_574_MONOMER or MetaCyc_GH2I_1346_MONOMER or MetaCyc_GH2I_1835_MONOMER

466. MNXR62348_i, EC 3.4.16.4
   a peptidoglycan dimer (meso-diaminopimelate containing) + 2 H2O ⇌ a peptidoglycan with D,D cross-links (meso-diaminopimelate containing) + 2 D-alanine zwitterion + Undecaprenyl diphosphate  (intracellular)
   Genes: MetaCyc_GH2I_574_MONOMER or MetaCyc_GH2I_1346_MONOMER or MetaCyc_GH2I_1835_MONOMER

467. MNXR62358_i, EC 3.4.16.4
   H(+) + a peptidoglycan with D,D cross-link (E. faecium) + 4 D-alanine zwitterion + Undecaprenyl diphosphate ⇌ 2 a peptidoglycan dimer (E. faeciums) + 3 H2O  (intracellular)
   Genes: MetaCyc_GH2I_574_MONOMER or MetaCyc_GH2I_1346_MONOMER or MetaCyc_GH2I_1835_MONOMER

468. MNXR19851_i, EC 3.4.16.4
   D-alanine zwitterion + a N-acetylglucosamine--N-acetylmuramyl-(tetrapeptide) pyrophosphoryl-undecaprenol ⇌ a lipid II + H2O  (intracellular)
   Genes: MetaCyc_GH2I_574_MONOMER or MetaCyc_GH2I_1346_MONOMER or MetaCyc_GH2I_1835_MONOMER

469. MNXR35070_i, EC 3.4.17.14
   D-alanine zwitterion + UDP-N-acetylmuramoyl-L-alanyl-γ-D-glutamyl-L-lysyl-D-alanine ⇌ UDP-N-acetylmuramoyl-L-alanyl-gamma-D-glutamyl-L-lysyl-D-alanyl-D-alanine(3-) + H2O  (intracellular)
   Genes: MetaCyc_GH2I_574_MONOMER or MetaCyc_GH2I_1346_MONOMER or MetaCyc_GH2I_1835_MONOMER

470. MNXR26369_i, EC 6.3.2.10
   H(+) + UDP-N-acetylmuramoyl-L-alanyl-gamma-D-glutamyl-L-lysyl-D-alanyl-D-alanine(3-) + ADP + phosphate ⇌ ATP + D-alanyl-D-alanine + UDP-N-acetylmuramoyl-L-alanyl-D-gamma-glutamyl-L-lysine(3-)  (intracellular)
   Genes: MetaCyc_GH2I_883_MONOMER

471. D-Ala-D-Ala dipeptidase, EC 3.4.13.22, 3.4.17.14
   H2O + D-alanyl-D-alanine ⇌ 2 D-alanine zwitterion  (intracellular)
   Genes: MetaCyc_GH2I_2587_MONOMER

472. MNXR61525_i, EC 2.4.1.129
   undecaprenyldiphosphonato-N-acetyl-(N-acetylglucosaminyl)muramoyl-L-alanyl-gamma-D-glutamyl-L-lysyl-D-alanyl-D-alanine + peptidoglycan ⇌ peptidoglycan + Undecaprenyl diphosphate  (intracellular)
   Genes: MetaCyc_GH2I_836_MONOMER

473. MNXR61699_i, EC 3.2.1.17
   H2O + peptidoglycan ⇌ N-acetyl-D-glucosamine + a peptidoglycan with cleaved N-acetyl-glucosamine  (intracellular)
   Genes: MetaCyc_GH2I_2375_MONOMER

474. MNXR63920_i, EC 2.4.1.129
   H(+) + a peptidoglycan dimer (meso-diaminopimelate containing) + Undecaprenyl diphosphate ⇌ 2 N-acetylmuramoyl-L-alanyl-D-glutamyl-meso-2,6-diaminopimelyl-D-alanyl-D-alanine-diphosphoundecaprenyl-N-acetylglucosamine  (intracellular)
   Genes: MetaCyc_GH2I_882_MONOMER

475. MNXR24190_i, EC 6.5.1.-
   a 3' half-tRNA molecule with a hydroxyl on its 5' end ⇌ a ligated tRNA  (intracellular)
   Genes: MetaCyc_GH2I_1925_MONOMER

476. MNXR63884_i, EC 3.2.1.33
   H2O + limit dextrin ⇌ alpha-maltotetraose + a debranched limit dextrin  (intracellular)

477. MNXR19762_i, EC 3.2.1.33
   beta-D-glucose + a debranched limit dextrin ⇌ a limit dextrin with short branches + H2O  (intracellular)

478. MNXR63669_i, EC 2.4.1.25
   limit dextrin ⇌ a limit dextrin with short branches  (intracellular)
   Genes: MetaCyc_GH2I_1703_MONOMER

479. MNXR37839_i, EC 2.4.1.1
   alpha-D-glucose 1-phosphate(2-) ⇌ a debranched limit dextrin + phosphate  (intracellular)
   Genes: MetaCyc_GH2I_1705_MONOMER

480. MNXR39730_i, EC 2.4.1.25
   beta-D-glucose + alpha-maltotetraose ⇌ alpha-maltotriose + beta-maltose  (intracellular)
   Genes: MetaCyc_GH2I_1703_MONOMER

481. MNXR39720_i, EC 3.2.1.20
   H2O + alpha-maltotriose ⇌ beta-maltose + alpha-D-glucose  (intracellular)
   Genes: MetaCyc_GH2I_1704_MONOMER

482. MNXR62566_i, EC 2.4.1.25
   linear maltodextrin + alpha-D-glucose ⇌ linear maltodextrin + beta-maltose  (intracellular)
   Genes: MetaCyc_GH2I_1703_MONOMER

483. 1,4-alpha-D-Glucan:orthophosphate alpha-D-glucosyltransferase, EC 2.4.1.1
   linear maltodextrin + phosphate ⇌ linear maltodextrin + alpha-D-glucose 1-phosphate(2-)  (intracellular)
   Genes: MetaCyc_GH2I_1705_MONOMER

484. MNXR37629_i, EC 2.4.1.1
   a long-linear glucan + phosphate ⇌ a long-linear glucan + alpha-D-glucose 1-phosphate(2-)  (intracellular)
   Genes: MetaCyc_GH2I_1705_MONOMER

485. MNXR22483_i, EC 2.4.1.25
   a long-linear glucan + alpha-D-glucose ⇌ a short glucan  (intracellular)
   Genes: MetaCyc_GH2I_1703_MONOMER

486. MNXR37145_i, EC 2.4.1.1
   alpha-maltotetraose + alpha-D-glucose 1-phosphate(2-) ⇌ glycogen + phosphate  (intracellular)
   Genes: MetaCyc_GH2I_1705_MONOMER

487. MNXR22897_i, EC 2.4.1.18
   glycogen ⇌ a glucosylated glycogenin  (intracellular)
   Genes: MetaCyc_GH2I_1709_MONOMER

488. MNXR61970_i, EC 2.4.1.18
   alpha-D-glucose ⇌ glycogen  (intracellular)
   Genes: MetaCyc_GH2I_1709_MONOMER

489. MNXR61973_i, EC 2.4.1.1
   limit dextrin + alpha-D-glucose 1-phosphate(2-) ⇌ glycogen + phosphate  (intracellular)
   Genes: MetaCyc_GH2I_1705_MONOMER

490. MNXR39737_i, EC 2.4.1.1
   alpha-maltotriose + alpha-D-glucose 1-phosphate(2-) ⇌ alpha-maltotetraose + phosphate  (intracellular)
   Genes: MetaCyc_GH2I_1705_MONOMER

491. MNXR37560_i, EC 2.4.1.1
   a linear malto-oligosaccharide + phosphate ⇌ a linear malto-oligosaccharide + alpha-D-glucose 1-phosphate(2-)  (intracellular)
   Genes: MetaCyc_GH2I_1705_MONOMER

492. MNXR63885_i, EC 2.4.1.1
   phosphate + alpha-D-glucose ⇌ alpha-D-glucose 1-phosphate(2-) + alpha-D-glucose  (intracellular)
   Genes: MetaCyc_GH2I_1705_MONOMER

493. MNXR63373_i, EC 2.4.1.18
   alpha-D-glucose ⇌ starch  (intracellular)
   Genes: MetaCyc_GH2I_1709_MONOMER

494. MNXR61972_i, EC 2.4.1.21
   ADP + alpha-D-glucose ⇌ ADP-D-glucose + alpha-D-glucose  (intracellular)
   Genes: MetaCyc_GH2I_1706_MONOMER

495. MNXR37313_i
   beta-D-glucose 1-phosphate(2-) ⇌ alpha-D-glucose 1-phosphate(2-)  (intracellular)

496. MNXR39733_i
   beta-D-glucose + alpha-maltoheptaose ⇌ alpha-maltohexaose + beta-maltose  (intracellular)
   Genes: MetaCyc_GH2I_1703_MONOMER

497. MNXR62592_i, EC 2.4.1.25
   alpha-maltotriose + glucan ⇌ D-glucopyranose + glucan  (intracellular)
   Genes: MetaCyc_GH2I_1703_MONOMER

498. MNXR24324_i, EC 3.1.13.1
   AMP + RNase II substrate with no poly-A tail ⇌ RNase II poly-A substrate mRNA  (intracellular)
   Genes: MetaCyc_GH2I_981_MONOMER

499. MNXR9199_i, EC 5.4.99.22
   a pseudouridine2605 in 23S rRNA ⇌ a 23S rRNA uridine2605  (intracellular)
   Genes: MetaCyc_GH2I_966_MONOMER

500. MNXR63868_i, EC 2.8.3.-
   4-(trimethylammonio)butanoate + L-carnitinyl-CoA ⇌ (R)-carnitine + gamma-butyrobetainyl-CoA  (intracellular)
   Genes: MetaCyc_GH2I_934_MONOMER

501. L-carnitine hydro-lyase [4-(trimethylammonio)but-2-enoate-forming], EC 4.2.1.89
   (R)-carnitine ⇌ (E)-4-(trimethylammonio)but-2-enoate + H2O  (intracellular)
   Genes: MetaCyc_GH2I_934_MONOMER

502. MNXR20567_i, EC 2.7.1.59
   H(+) + N-acetyl-D-glucosamine 6-phosphate + ADP ⇌ N-acetyl-beta-D-glucosamine + ATP  (intracellular)
   Genes: MetaCyc_GH2I_1997_MONOMER

503. MNXR62102_i, EC 2.5.1.17
   ATP + cob(I)yrinate a,c-diamide ⇌ adenosylcob(III)yrinate a,c-diamide + triphosphate(4-)  (intracellular)

504. MNXR9339_i, EC 3.1.3.73
   H2O + adenosylcobalamin 5'-phosphate ⇌ adenosylcobalamin + phosphate  (intracellular)

505. MNXR19655_i, EC 3.1.22.4
   DNA combined with exogenous DNA to form a recombinational junction ⇌ resolution of recombinational junction formation of two intact strands  (intracellular)
   Genes: MetaCyc_GH2I_705_MONOMER

506. MNXR61727_i, EC 3.2.1.8
   H2O + a (1→4)-β-D-xylan ⇌ xylotetraose  (intracellular)
   Genes: MetaCyc_GH2I_195_MONOMER or MetaCyc_GH2I_660_MONOMER or MetaCyc_GH2I_2487_MONOMER

507. MNXR61705_i, EC 3.2.1.37
   H2O + xylotetraose ⇌ beta-D-xylose  (intracellular)

508. MNXR21524_i, EC 3.2.1.22
   stachyose + H2O ⇌ alpha-D-galactose + raffinose  (intracellular)
   Genes: MetaCyc_GH2I_649_MONOMER

509. MNXR62547_i, EC 3.2.1.22
   A + alpha-D-galactose ⇌ H2O + alpha-D-galactoside  (intracellular)
   Genes: MetaCyc_GH2I_649_MONOMER

510. MNXR20123_i, EC 3.2.1.22
   H2O + beta-melibiose ⇌ beta-D-glucose + alpha-D-galactose  (intracellular)
   Genes: MetaCyc_GH2I_649_MONOMER

511. MNXR61892_i, EC 3.2.1.108, 3.2.1.23
   H2O + alpha-lactose ⇌ beta-D-glucose + beta-D-galactose  (intracellular)
   Genes: MetaCyc_GH2I_2231_MONOMER

512. 3-Ketolactose galactohydrolase, EC 3.2.1.23
   H2O + 3'-ketolactose ⇌ beta-D-glucose + 3-keto-beta-D-galactose  (intracellular)
   Genes: MetaCyc_GH2I_2231_MONOMER

513. MNXR22116_i, EC 3.2.1.23
   H2O + XXLG xyloglucan oligosaccharide ⇌ beta-D-galactose + XXXG xyloglucan oligosaccharide  (intracellular)
   Genes: MetaCyc_GH2I_2231_MONOMER

514. MNXR22117_i, EC 3.2.1.23
   H2O + XLXG xyloglucan oligosaccharide ⇌ beta-D-galactose + XXXG xyloglucan oligosaccharide  (intracellular)
   Genes: MetaCyc_GH2I_2231_MONOMER

515. MNXR22118_i, EC 3.2.1.23
   2 H2O + XLLG xyloglucan oligosaccharide ⇌ 2 beta-D-galactose + XXXG xyloglucan oligosaccharide  (intracellular)
   Genes: MetaCyc_GH2I_2231_MONOMER

516. MNXR61701_i, EC 3.2.1.23
   H2O + a beta-D-galactoside ⇌ beta-D-galactose + a non galactosylated galactose acceptor  (intracellular)
   Genes: MetaCyc_GH2I_2231_MONOMER

517. MNXR6513_i, EC 3.2.1.-, 3.2.1.22
   H2O + raffinose ⇌ sucrose + alpha-D-galactose  (intracellular)
   Genes: MetaCyc_GH2I_649_MONOMER

518. MNXR20373_i, EC 2.7.1.6
   H(+) + alpha-D-galactose 1-phosphate(2-) + ADP ⇌ ATP + alpha-D-galactose  (intracellular)
   Genes: MetaCyc_GH2I_648_MONOMER

519. MNXR20037_i, EC 5.3.3.14
   a cis-Δ3-decenoyl-[acp] ⇌ a trans-Δ2-decenoyl-[acp]  (intracellular)

520. MNXR56429_i, EC 3.1.3.3
   H(+) + serine zwitterion + phosphate ⇌ H(+) + O-phosphonatooxyserine(2-) + H2O  (intracellular)
   Genes: MetaCyc_GH2I_2442_MONOMER

521. MNXR24228_i, EC 3.5.1.28
   GlcNAc-1,6-anhMurNAc-L-Ala-γ-D-Glu-DAP-D-Ala + H2O ⇌ N-acetyl-β-D-glucosamine(anhydrous)-N-acetylmuramate + L-alanyl-gamma-D-glutamyl-meso-diaminopimelate-D-alanine  (intracellular)
   Genes: MetaCyc_GH2I_1540_MONOMER

522. MNXR55552_i, EC 2.7.6.5
   H(+) + guanosine 3',5'-bis(diphosphate) + AMP ⇌ ATP + GDP(2-)  (intracellular)
   Genes: MetaCyc_GH2I_2191_MONOMER

523. MNXR63988_i, EC 1.17.4.-
   H2O + dGDP + an oxidized NrdH glutaredoxin-like protein ⇌ GDP(2-) + a reduced NrdH glutaredoxin-like protein  (intracellular)

524. MNXR63987_i, EC 1.17.4.-
   H2O + dADP + an oxidized NrdH glutaredoxin-like protein ⇌ ADP + a reduced NrdH glutaredoxin-like protein  (intracellular)

525. MNXR62119_i, EC 1.17.4.-
   CDP + an oxidized NrdH glutaredoxin-like protein ⇌ H2O + dCDP + a reduced NrdH glutaredoxin-like protein  (intracellular)

526. MNXR63986_i, EC 1.17.4.-
   UDP + a reduced NrdH glutaredoxin-like protein ⇌ H2O + dUDP + an oxidized NrdH glutaredoxin-like protein  (intracellular)

527. MNXR19648_i, EC 3.1.21.2
   an AP(apurinic or apyrimidinic) site created by glycosylic bond cleavage ⇌ AP site removed from DNA  (intracellular)
   Genes: MetaCyc_GH2I_2163_MONOMER

528. MNXR63871_i
   ADP + single-stranded DNA + phosphate ⇌ a supercoiled duplex DNA + ATP  (intracellular)
   Genes: MetaCyc_GH2I_642_MONOMER or MetaCyc_GH2I_1412_MONOMER

529. MNXR2316_i, EC 6.3.3.2
   (6R)-5,10-methenyltetrahydrofolate + ADP + phosphate ⇌ (6S)-5-formyltetrahydrofolate(2-) + ATP  (intracellular)
   Genes: MetaCyc_GH2I_2412_MONOMER

530. MNXR24216_i, EC 3.2.2.20
   3-methyladenine + a DNA containing a purinic site ⇌ a DNA with alkylated adenine + H2O  (intracellular)
   Genes: MetaCyc_GH2I_2374_MONOMER

531. MNXR61838_i, EC 5.99.1.3
   ATP + double-stranded DNA ⇌ a negatively supercoiled DNA + ADP + phosphate  (intracellular)
   Genes: MetaCyc_GH2I_5_MONOMER or MetaCyc_GH2I_6_MONOMER or MetaCyc_GH2I_2346_MONOMER

532. MNXR20040_i, EC 5.99.1.2
   a negatively supercoiled DNA ⇌ a relaxed DNA  (intracellular)
   Genes: MetaCyc_GH2I_2346_MONOMER

533. MNXR20792_i
   (S)-4,5-dihydroxypentane-2,3-dione ⇌ (2S,4S)-2-methyl-2,4-dihydroxydihydrofuran-3-one  (intracellular)

534. MNXR20794_i
   H2O + (2S,4S)-2-methyl-2,4-dihydroxydihydrofuran-3-one ⇌ (2S,4S)-2-methyl-2,3,3,4-tetrahydroxytetrahydrofuran  (intracellular)

535. MNXR24096_i, EC 1.14.13.105
   H(+) + 3-isopropenyl-6-oxoheptanoate ⇌ 7-hydroxy-4-isopropenyl-7-methyloxepan-2-one  (intracellular)

536. MNXR62124_i
   (S)-4,5-dihydroxypentane-2,3-dione ⇌ (2R,4S)-2-methyl-2,4-dihydroxydihydrofuran-3-one  (intracellular)

537. MNXR62125_i
   H2O + (2R,4S)-2-methyl-2,4-dihydroxydihydrofuran-3-one ⇌ (2R,4S)-2-methyltetrahydrofuran-2,3,3,4-tetrol  (intracellular)

538. MNXR63184_i
   2-acylglycerol ⇌ a monoacylglycerol  (intracellular)

539. MNXR63914_i, EC 3.2.1.-
   alpha-lactose ⇌ beta-(1->6)-galactobiose  (intracellular)
   Genes: MetaCyc_GH2I_2231_MONOMER

540. MNXR62606_i, EC 3.1.1.29
   H2O + Asn-tRNA(Asn) ⇌ 2 H(+) + L-asparagine zwitterion + tRNA(Asn)  (intracellular)
   Genes: MetaCyc_GH2I_2193_MONOMER

541. MNXR61873_i, EC 3.1.1.29
   H2O + N-substituted aminoacyl-tRNA ⇌ an N-substituted amino acid + polynucleotide  (intracellular)
   Genes: MetaCyc_GH2I_2193_MONOMER

542. MNXR49336_i, EC 5.2.1.8
   peptidylproline (ω = 180) ⇌ peptidylproline (ω = 0)  (intracellular)
   Genes: MetaCyc_GH2I_460_MONOMER or MetaCyc_GH2I_920_MONOMER or MetaCyc_GH2I_1175_MONOMER or MetaCyc_GH2I_2165_MONOMER or MetaCyc_GH2I_2166_MONOMER

543. MNXR49579_i, EC 3.2.1.-
   H2O + xyloglucan ⇌ a xyloglucan cellotetraose  (intracellular)

544. 4-hydroxy-3-methoxycinnamoyl-sugar hydrolase, EC 3.1.1.73
   2 H(+) + Polysaccharide + ferulate ⇌ feruloyl-polysaccharide + H2O  (intracellular)

545. MNXR48354_i, EC 5.4.99.12
   a tRNA pseudouridine38-40 ⇌ a tRNA uridine38-40  (intracellular)
   Genes: MetaCyc_GH2I_1093_MONOMER or MetaCyc_GH2I_2137_MONOMER

546. RXN-14006
   S-methyl-5-thio-D-ribulose 1-phosphate(2-) ⇌ 1-methylthio-xylulose 5-phosphate: C6H11O7PS  (intracellular)

547. MNXR61609_i, EC 2.7.1.156
   H(+) + a purine diphosphate + adenosylcobinamide phosphate(1-) ⇌ a purine triphosphate + adenosylcobinamide  (intracellular)
   Genes: MetaCyc_GH2I_2110_MONOMER or MetaCyc_GH2I_2112_MONOMER

548. MNXR11325_i, EC 2.7.8.26
   H(+) + GMP(3-) + adenosylcobalamin 5'-phosphate ⇌ adenosylcobinamide-GDP + alpha-ribazole 5'-phosphate(2-)  (intracellular)
   Genes: MetaCyc_GH2I_2111_MONOMER

549. MNXR20028_i, EC 4.2.99.18
   a 3'-terminal unsaturated sugar + a 5'-phosphopolynucleotide ⇌ a DNA containing abasic site  (intracellular)
   Genes: MetaCyc_GH2I_1328_MONOMER

550. MNXR19906_i, EC 3.4.21.88
   cleaved repressor LexA ⇌ repressor LexA  (intracellular)
   Genes: MetaCyc_GH2I_1083_MONOMER

551. MNXR24206_i, EC 2.7.7.-
   an insertion sequence element IS30 ⇌ an insertion sequence IS30 with integrated transposon  (intracellular)
   Genes: MetaCyc_GH2I_78_MONOMER or MetaCyc_GH2I_121_MONOMER or MetaCyc_GH2I_167_MONOMER or MetaCyc_GH2I_256_MONOMER or MetaCyc_GH2I_281_MONOMER or MetaCyc_GH2I_324_MONOMER or MetaCyc_GH2I_326_MONOMER or MetaCyc_GH2I_340_MONOMER or MetaCyc_GH2I_343_MONOMER or MetaCyc_GH2I_344_MONOMER or MetaCyc_GH2I_424_MONOMER or MetaCyc_GH2I_484_MONOMER or MetaCyc_GH2I_588_MONOMER or MetaCyc_GH2I_1088_MONOMER or MetaCyc_GH2I_1129_MONOMER or MetaCyc_GH2I_1282_MONOMER or MetaCyc_GH2I_1453_MONOMER or MetaCyc_GH2I_1454_MONOMER or MetaCyc_GH2I_1507_MONOMER or MetaCyc_GH2I_2752_MONOMER or MetaCyc_GH2I_2755_MONOMER

552. MNXR20666_i, EC 3.1.3.48
   H2O + a protein-L-tyrosine phosphate ⇌ a [protein]-L-tyrosine + phosphate  (intracellular)
   Genes: MetaCyc_GH2I_512_MONOMER or MetaCyc_GH2I_2307_MONOMER or MetaCyc_GH2I_2724_MONOMER

553. BIOMASS_REACTION
   glycine + L-tyrosine zwitterion + L-aspartate(1-) + L-lysinium(1+) + L-threonine zwitterion + L-isoleucine zwitterion + L-leucine zwitterion + L-valine zwitterion + L-argininium(1+) + L-asparagine zwitterion + glutamate(1-) + L-glutamine zwitterion + L-proline + L-histidine zwitterion + L-alanine zwitterion + L-serine + L-cysteine zwitterion + L-methionine zwitterion + L-phenylalanine + L-tryptophan zwitterion + AMP + GMP(3-) + CMP + UMP(2-) + dAMP + dGMP(2-) + dCMP(2-) + dTMP + glycogen + ATP → ADP + phosphate + biomass  (biomass)

554. MNXR20341_i, EC 3.6.1.11
   H2O + long chain polyphosphate ⇌ long chain polyphosphate + phosphate  (intracellular)
   Genes: MetaCyc_GH2I_1633_MONOMER or MetaCyc_GH2I_1965_MONOMER

555. MNXR20651_i, EC 2.7.4.1
   ATP + long chain polyphosphate ⇌ long chain polyphosphate + ADP  (intracellular)
   Genes: MetaCyc_GH2I_172_MONOMER